One subsystem of Path2Models BMID000000141482, a genome-scale metabolic model of Chlamydia trachomatis (strain L2c): 12 reactions and 4 genes.
The model assigns no subsystems; reactions are grouped by the KEGG pathway of their KEGG reaction, so a group may be only a fragment of its pathway. Arrows are two-way because the pipeline did not curate directions.

1. 4-hydroxy-3-polyprenylbenzoate carboxy-lyase, EC 4.1.1.-
   H(+) + 4-Hydroxy-3-polyprenylbenzoate <=> CO(2) + 2-Polyprenylphenol  (intracellular)
   Genes: CTL2C_894
   KEGG R04985

2. 3-octaprenyl-4-hydroxybenzoate carboxy-lyase, EC 4.1.1.-
   H(+) + 4-hydroxy-3-octaprenylbenzoate <=> CO(2) + 2-octaprenylphenol  (intracellular)
   Genes: CTL2C_894 or MetaCyc_GJU4_231_MONOMER
   KEGG R04986

3. R04987, EC 1.14.13.-
   3-(all-trans-octaprenyl)benzene-1,2-diol + H2O + NADP(+) <=> H(+) + 2-octaprenylphenol + dioxygen + NADPH  (intracellular)
   KEGG R04987

4. R06859, EC 2.1.1.163
   H(+) + Phylloquinone + S-adenosyl-L-homocysteine <=> S-adenosyl-L-methionine + demethylphylloquinone  (intracellular)
   Genes: CTL2C_619
   KEGG R06859

5. S-adenosyl-L-methione:demethylmenaquinone methyltransferase, EC 2.1.1.163
   H(+) + S-adenosyl-L-homocysteine + Menaquinone <=> S-adenosyl-L-methionine + 2-Demethylmenaquinone  (intracellular)
   Genes: CTL2C_619
   KEGG R04993

6. R08774, EC 2.1.1.201
   S-adenosyl-L-homocysteine + 2-Polyprenyl-3-methyl-6-methoxy-1,4-benzoquinone <=> S-adenosyl-L-methionine + 2-Polyprenyl-6-methoxy-1,4-benzoquinone  (intracellular)
   Genes: CTL2C_619
   KEGG R08774

7. methyltransferase, EC 2.1.1.163, 2.1.1.201
   H(+) + S-adenosyl-L-homocysteine + 2-Octaprenyl-3-methyl-6-methoxy-1,4-benzoquinone <=> S-adenosyl-L-methionine + 6-methoxy-2-octaprenyl-1,4-benzoquinone  (intracellular)
   Genes: CTL2C_619
   KEGG R04990

8. S-adenosyl-L-methionine:3-(all-trans-octaprenyl)benzene-1,2-diol 2-O-methyltransferase, EC 2.1.1.222, 2.1.1.64
   H(+) + 2-methoxy-6-(all-trans-octaprenyl)phenol + S-adenosyl-L-homocysteine <=> S-adenosyl-L-methionine + 3-(all-trans-octaprenyl)benzene-1,2-diol  (intracellular)
   KEGG R04988

9. Polyisopentenylpyrolinate:4-hydroxybenzoate nonaprenyltransferase, EC 2.5.1.-, 2.5.1.39
   H(+) + diphosphate(3-) + 4-Hydroxy-3-polyprenylbenzoate <=> 4-hydroxybenzoate + all-trans-Polyprenyl diphosphate  (intracellular)
   Genes: CTL2C_745
   KEGG R05000

10. all-trans-octaprenyl-diphosphate:4-hydroxybenzoate 3-octaprenyltransferase, EC 2.5.1.-, 2.5.1.39
   4-hydroxybenzoate + all-trans-Octaprenyl diphosphate <=> diphosphate(3-) + 4-hydroxy-3-octaprenylbenzoate  (intracellular)
   Genes: CTL2C_745
   KEGG R05615

11. R05616, EC 2.5.1.-, 2.5.1.39
   all-trans-Hexaprenyl diphosphate + 4-hydroxybenzoate <=> diphosphate(3-) + 3-hexaprenyl-4-hydroxybenzoate  (intracellular)
   KEGG R05616

12. solanesyl-diphosphate:4-hydroxybenzoate nonaprenyltransferase, EC 2.5.1.39
   H(+) + diphosphate(3-) + nonaprenyl-4-hydroxybenzoate <=> 4-hydroxybenzoate + Solanesyl diphosphate  (intracellular)
   KEGG R07273

Subsystem: Ubiquinone and other terpenoid-quinone biosynthesis